pyrimidine conversions in Shewanella frigidimarina NCIMB 400
Subsystem of Shewanella_frigidimarina_NCIMB_400_SEED_model (yw595/SEED), a genome-scale metabolic model of Shewanella frigidimarina NCIMB 400. It holds 29 reactions and 16 genes.

reaction | equation | compartment | EC | gene rule | PMID
2',3'-Cyclic UMP 3'-nucleotidohydrolase | H2O + 2',3'-Cyclic UMP => 3'-UMP | cytosol | 3.1.4.16 | peg.2433 | -
ATP:CMP phosphotransferase | ATP + CMP <=> ADP + CDP | cytosol | 2.7.4.14, 2.7.4.25 | peg.2214 | -
ATP:nucleoside-diphosphate phosphatransferase | ATP + CDP <=> ADP + CTP | cytosol | 2.7.4.6 | peg.2517 | -
UTP:ammonia ligase(ADP-forming) | ATP + NH3 + UTP <=> ADP + Phosphate + CTP + 2 H+ | cytosol | 6.3.4.2 | peg.1094 | -
CTP aminohydrolase | H2O + CTP + H+ => NH3 + UTP | cytosol | 3.5.4.13 | peg.2338 | -
ATP:nucleoside-diphosphate phosphatransferase | ATP + UDP <=> ADP + UTP | cytosol | 2.7.4.6 | peg.2517 | -
UTP:ammonia ligase(ADP-forming) | H2O + ATP + L-Glutamine + UTP => ADP + Phosphate + L-Glutamate + CTP + 2 H+ | cytosol | 6.3.4.2 | peg.1094 | -
ATP:nucleoside-diphosphate phosphatransferase | ATP + IDP <=> ADP + ITP | cytosol | 2.7.4.6 | peg.2517 | -
2'-Deoxycytidine 5'-monophosphate phosphohydrolase | H2O + dCMP => Phosphate + H+ + Deoxycytidine | cytosol | 3.1.3.5 | (peg.1157) or (peg.2407) | -
Deoxycytidine aminohydrolase | H2O + H+ + Deoxycytidine => NH3 + Deoxyuridine | cytosol | 3.5.4.5 | peg.1706 | -
ATP:deoxyuridine 5'-phosphotransferase | ATP + Deoxyuridine <=> ADP + dUMP | cytosol | 2.7.1.21 | peg.2855 | -
5,10-Methylenetetrahydrofolate:dUMP C-methyltransferase | 5-10-Methylenetetrahydrofolate + dUMP => dTMP + Dihydrofolate | cytosol | 2.1.1.45 | peg.3056 | -
ATP:dTMP phosphotransferase | ATP + dTMP <=> ADP + dTDP | cytosol | 2.7.4.9 | peg.2335 | -
ATP:nucleoside-diphosphate phosphatransferase | ATP + dTDP <=> ADP + TTP | cytosol | 2.7.4.6 | peg.2517 | -
ATP:thymidine 5'-phosphotransferase | ATP + Thymidine <=> ADP + dTMP | cytosol | 2.7.1.21 | peg.2855 | -
Thymidylate 5'-phosphohydrolase | H2O + dTMP => Phosphate + H+ + Thymidine | cytosol | 3.1.3.5 | (peg.1157) or (peg.2407) | -
Thymidine:orthophosphate deoxyribosyltransferase | Phosphate + H+ + Thymidine <=> Thymine + deoxyribose-1-phosphate | cytosol | 2.4.2.2, 2.4.2.4 | peg.1043 | -
deoxyuridine:orthophosphate 2-deoxy-D-ribosyltransferase | Phosphate + H+ + Deoxyuridine <=> Uracil + deoxyribose-1-phosphate | cytosol | 2.4.2.1 | peg.1045 | -
Uridine:orthophosphate ribosyltransferase | Phosphate + H+ + Uridine <=> Uracil + Ribose 1-phosphate | cytosol | 2.4.2.3 | peg.3529 | -
UMP:pyrophosphate phosphoribosyltransferase | Uracil + PRPP => PPi + UMP | cytosol | 2.4.2.9 | peg.1513 | -
Uridine 5'-monophosphate phosphohydrolase | H2O + UMP => Phosphate + H+ + Uridine | cytosol | 3.1.3.5 | (peg.1157) or (peg.2407) | -
ATP:nucleoside-diphosphate phosphatransferase | ATP + dUDP <=> ADP + dUTP | cytosol | 2.7.4.6 | peg.2517 | -
2',3'-Cyclic CMP 3'-nucleotidohydrolase | H2O + 2',3'-Cyclic CMP => 3'-CMP | cytosol | 3.1.4.16 | peg.2433 | -
TRDR | NADPH + H+ + trdox <=> NADP + trdrd | cytosol | 1.8.1.9 | peg.2016 | -
ATP:CMP phosphotransferase | ATP + dCMP <=> ADP + dCDP | cytosol | 2.7.4.14, 2.7.4.25 | peg.2214 | -
ATP:nucleoside-diphosphate phosphatransferase | ATP + dCDP <=> ADP + dCTP | cytosol | 2.7.4.6 | peg.2517 | -
dCTP aminohydrolase | H2O + H+ + dCTP => NH3 + dUTP | cytosol | 3.5.4.13 | peg.2338 | -
Cytidine-5'-monophosphate phosphohydrolase | H2O + CMP => Phosphate + H+ + Cytidine | cytosol | 3.1.3.5 | (peg.1157) or (peg.2407) | -
Cytidine aminohydrolase | H2O + H+ + Cytidine => NH3 + Uridine | cytosol | 3.5.4.5 | peg.1706 | -

Genes: peg.1157, peg.2407, peg.2335, peg.2433, peg.2214, peg.2517, peg.3056, peg.1706, peg.1043, peg.2338, peg.2855, peg.3529, peg.2016, peg.1094, peg.1513, peg.1045